Butanoate metabolism in Enterococcus faecalis ERV25
Subsystem of AGORA2 Enterococcus faecalis ERV25, a genome-scale metabolic model of Enterococcus faecalis ERV25, version 2.01. It holds 3 reactions and 4 genes.

1. acetolactate decarboxylase (ACLDC), EC 4.1.1.5
   (S)-2-Acetolactate + H+ -> (R)-Acetoin + CO2  (cytosol)
   Genes: HMPREF1331_RS10970 or WP_002366507.1
   MetaNetX MNXR79588

2. acetoin dehydrogenase complex (ACTNDH), EC 2.3.1.190
   (R)-Acetoin + CoA + NAD+ <-> Acetaldehyde + Acetyl-CoA + H+ + NADH  (cytosol)
   MetaNetX MNXR9077

3. Butyrate kinase, reversible (BUTKr), EC 2.7.2.7
   ATP + Butyrate <-> ADP + Butanoyl phosphate  (cytosol)
   Genes: HMPREF1331_RS06990 or WP_002369343.1
   MetaNetX MNXR6040